EMBL GEMs Pantoea agglomerans C410P1: Pentose phosphate pathway
Organism: Pantoea agglomerans C410P1
10 reactions and 17 genes.
The model file names no subsystems; reactions are grouped by the subsystem or pathway that their identifiers have in BiGG, VMH, KEGG or MetaCyc, so a group may be only a fragment of its pathway.

reaction | equation | compartment | EC | gene rule | PMID
2-dehydro-3-deoxy-phosphogluconate aldolase | 2-Dehydro-3-deoxy-D-gluconate 6-phosphate → Glyceraldehyde 3-phosphate + Pyruvate | cytosol | 4.1.2.55 | WP_069026416.1 | -
Transaldolase | Glyceraldehyde 3-phosphate + Sedoheptulose 7-phosphate ⇌ D-Erythrose 4-phosphate + D-Fructose 6-phosphate | cytosol | 2.2.1.2 | tal or tal | -
Sedoheptulose 1,7-bisphosphate D-glyceraldehyde-3-phosphate-lyase | Sedoheptulose 1,7-bisphosphate ⇌ Dihydroxyacetone phosphate + D-Erythrose 4-phosphate | cytosol | 4.1.2.13 | WP_010245055.1 or fbaA | -
Transketolase | D-Erythrose 4-phosphate + D-Xylulose 5-phosphate ⇌ D-Fructose 6-phosphate + Glyceraldehyde 3-phosphate | cytosol | 2.2.1.1 | tkt or WP_069025347.1 or (WP_010669881.1 and WP_039391653.1) or (WP_069026878.1 and WP_069026879.1) | -
Transketolase | Alpha-D-Ribose 5-phosphate + D-Xylulose 5-phosphate ⇌ Glyceraldehyde 3-phosphate + Sedoheptulose 7-phosphate | cytosol | 2.2.1.1 | tkt or WP_069025347.1 or (WP_010669881.1 and WP_039391653.1) or (WP_069026878.1 and WP_069026879.1) | -
Phosphofructokinase (s7p) | ATP + Sedoheptulose 7-phosphate → ADP + H+ + Sedoheptulose 1,7-bisphosphate | cytosol | 2.7.1.11 | pfkA or WP_069026254.1 | -
Glucose 6-phosphate dehydrogenase | D-Glucose 6-phosphate + NADP+ ⇌ 6-phospho-D-glucono-1,5-lactone + H+ + NADPH | cytosol | 1.1.1.49 | zwf | -
6-phosphogluconolactonase | 6-phospho-D-glucono-1,5-lactone + H2O → 6-Phospho-D-gluconate + H+ | cytosol | 3.1.1.31 | WP_069025958.1 or WP_069026506.1 | -
Phosphogluconate dehydrogenase | 6-Phospho-D-gluconate + NADP+ → CO2 + NADPH + D-Ribulose 5-phosphate | cytosol | 1.1.1.44 | WP_069025176.1 | -
Ribose-5-phosphate isomerase | Alpha-D-Ribose 5-phosphate ⇌ D-Ribulose 5-phosphate | cytosol | 5.3.1.6 | rpiA | -